# beta-Alanine metabolism - Xanthomonas oryzae pv. oryzae PXO86
KEGG pathway xoy00410
Organism: Xanthomonas oryzae pv. oryzae PXO86 (Prokaryotes > Bacteria > other Gammaproteobacteria > Xanthomonas)
The steps and any description are KEGG's general ones. This genome's genes are matched to them by orthology.
Class: Metabolism > Metabolism of other amino acids

[Reactions]
- Propenoyl-CoA <=> 3-Hydroxypropionyl-CoA. 3-Hydroxypropionyl-CoA <=> Propenoyl-CoA + H2O (R03045, EC 4.2.1.17). Catalysed by 3-hydroxyacyl-CoA dehydrogenase / enoyl-CoA hydratase / 3-hydroxybutyryl-CoA epimerase: AZ54_15280.
- 3-Oxopropanoate => Acetyl-CoA. 3-Oxopropanoate + CoA + NAD+ <=> Acetyl-CoA + CO2 + NADH + H+ (R00705, EC 1.2.1.18, 1.2.1.27). Catalysed by malonate-semialdehyde dehydrogenase (acetylating) / methylmalonate-semialdehyde dehydrogenase: AZ54_15310.
- 3-Oxopropanoate => Acetyl-CoA. 3-Oxopropanoate + CoA + NADP+ <=> Acetyl-CoA + CO2 + NADPH + H+ (R00706, EC 1.2.1.18). Catalysed by malonate-semialdehyde dehydrogenase (acetylating) / methylmalonate-semialdehyde dehydrogenase: AZ54_15310.
- 3-Oxopropanoate <=> beta-Alanine. L-Alanine + 3-Oxopropanoate <=> Pyruvate + beta-Alanine (R00907, EC 2.6.1.18). Catalysed by beta-alanine--pyruvate transaminase: AZ54_10130.
- beta-Alanine => Pantothenate. ATP + (R)-Pantoate + beta-Alanine <=> AMP + Diphosphate + Pantothenate (R02473, EC 6.3.2.1). Catalysed by pantoate--beta-alanine ligase: panC (AZ54_13015).
- L-Aspartate => beta-Alanine. L-Aspartate <=> beta-Alanine + CO2 (R00489, EC 4.1.1.11). Catalysed by aspartate 1-decarboxylase: AZ54_13010.
- 3-Aminopropanal => beta-Alanine. 3-Aminopropanal + NAD+ + H2O <=> beta-Alanine + NADH + H+ (R00904, EC 1.2.1.3). Catalysed by aldehyde dehydrogenase (NAD+): AZ54_05250.
- 4-Aminobutyraldehyde => 4-Aminobutanoate. 4-Aminobutyraldehyde + NAD+ + H2O <=> 4-Aminobutanoate + NADH + H+ (R02549, EC 1.2.1.3). Catalysed by aldehyde dehydrogenase (NAD+): AZ54_05250.
